Organism: Homo sapiens
Category: Metabolic

Description
A triglyceride (TG, triacylglycerol, TAG, or triacylglyceride) is an ester derived from glycerol and three fatty acids. Triglycerides are the main constituents of body fat in humans and other animals, as well as vegetable fat. They are also present in the blood to enable the bidirectional transference of adipose fat and blood glucose from the liver, and are a major component of human skin oils. (Wikipedia) De novo biosynthesis of triglycerides is also known as the phosphatidic acid pathway, and it is mainly associated with the liver and adipose tissue. All membrane-localized enzymes are coloured dark green in the image. First, dihydroxyacetone phosphate (or glycerone phosphate) from glycolysis is used by the cytosolic enzyme glycerol-3-phosphate dehydrogenase [NAD(+)] to synthesize sn-glycerol 3-phosphate. Second, the mitochondrial outer membrane enzyme glycerol-3-phosphate acyltransferase esterifies an acyl-group to the sn-1 position of sn-glycerol 3-phosphate to form 1-acyl-sn-glycerol 3-phosphate (lysophosphatidic acid or LPA). The next three steps are localized to the endoplasmic reticulum membrane. The enzyme 1-acyl-sn-glycerol-3-phosphate acyltransferase converts LPA into phosphatidic acid (1,2-diacyl-sn-glycerol 3-phosphate) by esterifying an acyl-group to the sn-2 position of the glycerol backbone. Next, magnesium-dependent phosphatidate phosphatase catalyzes the conversion of phosphatidic acid into diacylglycerol. Last, the enzyme diacylglycerol O-acyltransferase synthesizes triacylglycerol from diacylglycerol and a fatty acyl-CoA.

Proteins
Glycerol-3-phosphate acyltransferase 1, mitochondrial (GPAM, Q9HCL2); Glycerol-3-phosphate dehydrogenase [NAD(+)], cytoplasmic (GPD1, P21695); 1-acyl-sn-glycerol-3-phosphate acyltransferase alpha (AGPAT1, Q99943); Diacylglycerol O-acyltransferase 1 (DGAT1, O75907); Phosphatidate phosphatase LPIN1 (LPIN1, Q14693)

Metabolites
Coenzyme A; DG(20:0/20:3(5Z,8Z,11Z)/0:0); Dihydroxyacetone phosphate; Eicosadienoyl-CoA; Eicosanoyl-CoA; Glycerol 3-phosphate; Hydrogen Ion; LPA(20:0/0:0); Meadoyl-CoA; NAD; NADH; PA(20:0/20:3(5Z,8Z,11Z)); Phosphate; TG(20:0/20:3(5Z,8Z,11Z)/20:2(11Z,14Z)); Water

Steps
1. NADH + Dihydroxyacetone phosphate + Hydrogen Ion => NAD + Glycerol 3-phosphate; catalyst: Glycerol-3-phosphate dehydrogenase [NAD(+)], cytoplasmic (GPD1)
2. Eicosanoyl-CoA + Glycerol 3-phosphate => Coenzyme A + LPA(20:0/0:0); catalyst: Glycerol-3-phosphate acyltransferase 1, mitochondrial (GPAM)
3. LPA(20:0/0:0) + Meadoyl-CoA => Coenzyme A + PA(20:0/20:3(5Z,8Z,11Z)); catalyst: 1-acyl-sn-glycerol-3-phosphate acyltransferase alpha (AGPAT1)
4. PA(20:0/20:3(5Z,8Z,11Z)) + Water => DG(20:0/20:3(5Z,8Z,11Z)/0:0) + Phosphate; catalyst: Phosphatidate phosphatase LPIN1 (LPIN1)
5. DG(20:0/20:3(5Z,8Z,11Z)/0:0) + Eicosadienoyl-CoA => Coenzyme A + TG(20:0/20:3(5Z,8Z,11Z)/20:2(11Z,14Z)); catalyst: Diacylglycerol O-acyltransferase 1 (DGAT1)

Linked pathways
Glycolysis via Dihydroxyacetone phosphate

References
PMID 18238778, PMID 21873652, PMID 16214399, PMID 8944226, PMID 24549054, PMID 7772607, PMID 14702039, PMID 17974005

Pathway: De Novo Triacylglycerol Biosynthesis TG(20:0/20:3(5Z,8Z,11Z)/20:2(11Z,14Z)) (SMP0033823, PW034725)